Cardiolipin Biosynthesis CL(20:5(5Z,8Z,11Z,14Z,17Z)/18:1(9Z)/20:3(11Z,14Z,17Z)/16:0) (SMP0321504)

Organism: Mus musculus
Category: Metabolite Pathway / Metabolic

Summary
Cardiolipin (CL) is an important component of the inner mitochondrial membrane where it constitutes about 20% of the total lipid composition. It is essential for the optimal function of numerous enzymes that are involved in mitochondrial energy metabolism (Wikipedia). Cardiolipin biosynthesis occurs mainly in the mitochondria, but there also exists an alternative synthesis route for CDP-diacylglycerol that takes place in the endoplasmic reticulum. This second route may supplement this pathway. All membrane-localized enzymes are coloured dark green in the image. First, dihydroxyacetone phosphate (or glycerone phosphate) from glycolysis is used by the cytosolic enzyme glycerol-3-phosphate dehydrogenase [NAD(+)] to synthesize sn-glycerol 3-phosphate. Second, the mitochondrial outer membrane enzyme glycerol-3-phosphate acyltransferase esterifies an acyl-group to the sn-1 position of sn-glycerol 3-phosphate to form 1-acyl-sn-glycerol 3-phosphate (lysophosphatidic acid or LPA). Third, the enzyme 1-acyl-sn-glycerol-3-phosphate acyltransferase converts LPA into phosphatidic acid (PA or 1,2-diacyl-sn-glycerol 3-phosphate) by esterifying an acyl-group to the sn-2 position of the glycerol backbone. PA is then transferred to the inner mitochondrial membrane to continue cardiolipin synthesis. Fourth, magnesium-dependent phosphatidate cytidylyltransferase catalyzes the conversion of PA into CDP-diacylglycerol. Fifth, CDP-diacylglycerol--glycerol-3-phosphate 3-phosphatidyltransferase synthesizes phosphatidylglycerophosphate (PGP). Sixth, phosphatidylglycerophosphatase and protein-tyrosine phosphatase dephosphorylates PGP to form phosphatidylglycerol (PG). Last, cardiolipin synthase catalyzes the synthesis of cardiolipin by transferring a phosphatidyl group from a second CDP-diacylglycerol to PG. It requires a divalent metal cation cofactor.

Reactions among these elements
1. Dihydroxyacetone phosphate + NADH => Glycerol 3-phosphate + NAD; catalyst: Glycerol-3-phosphate dehydrogenase [NAD(+)], cytoplasmic (Gpd1)
2. Eicosapentaenoyl-CoA + Glycerol 3-phosphate => Coenzyme A + LysoPA(20:5(5Z,8Z,11Z,14Z,17Z)/0:0); catalyst: Glycerol-3-phosphate acyltransferase (Gpam)

Proteins
Glycerol-3-phosphate dehydrogenase [NAD(+)], cytoplasmic (Gpd1, P13707); Glycerol-3-phosphate dehydrogenase [NAD(+)], cytoplasmic (Gpd1, Q5DTS5); 1-Acyl-sn-glycerol-3-phosphate acyltransferase epsilon (Agpat5, Q9D1E8); 1-acyl-sn-glycerol-3-phosphate acyltransferase epsilon (Agpat5, Q8CGN6); Phosphatidate cytidylyltransferase 2 (Cds2, Q99L43); Phosphatidate cytidylyltransferase 2 (Cds2, Q6NSU1); CDP-diacylglycerol--glycerol-3-phosphate 3-phosphatidyltransferase, mitochondrial (Pgs1, Q8BHF7); CDP-diacylglycerol--glycerol-3-phosphate 3-phosphatidyltransferase, mitochondrial (Pgs1, Q8R4R7); Phosphatidylglycerophosphatase and protein-tyrosine phosphatase 1 (Ptpmt1, Q66GT5); Phosphatidylglycerophosphatase and protein-tyrosine phosphatase 1 (Ptpmt1, Q9D622); Glycerol-3-phosphate acyltransferase; Cardiolipin synthase

Genes in the diagram
Gpam, Crls1

Metabolites
Coenzyme A; Cytidine monophosphate; Cytidine triphosphate; Dihydroxyacetone phosphate; Eicosapentaenoyl-CoA; Glycerol 3-phosphate; Hydrogen Ion; LysoPA(20:5(5Z,8Z,11Z,14Z,17Z)/0:0); NAD; NADH; Oleoyl-CoA; PA(20:5(5Z,8Z,11Z,14Z,17Z)/18:1(9Z)); PG(16:0/16:0); Phosphate; Pyrophosphate; Water

References
PMID 3027100, PMID 3755721, PMID 3015943, PMID 1721057, PMID 16682971, PMID 16141072